1196172.3 (emmamglass/PATHGENN): Valine, leucine and isoleucine biosynthesis
Organism: Listeria monocytogenes serotype 4b str. 02-1289
17 reactions and 11 genes.
The model file names no subsystems; reactions are grouped by the subsystem or pathway that their identifiers have in BiGG, VMH, KEGG or MetaCyc, so a group may be only a fragment of its pathway.
Gene identifiers with a prefix, such as lmf:LMOf2365_2013, appear to be sequence matches in KEGG and can belong to other species.

1. Isopropylmalate Isomerase, EC 4.2.1.33
   3-Isopropylmalate <-> 2-Isopropylmaleate + H2O  (cytosol)
   Genes: lmf:LMOf2365_2013 or lmf:LMOf2365_2012

2. Isopropylmalate Isomerase, EC 4.2.1.33
   2-Isopropylmalate <-> H2O + 2-Isopropylmaleate  (cytosol)
   Genes: lmf:LMOf2365_2013 or lmf:LMOf2365_2012

3. (R)-2-Methylmalate Hydro-Lyase, EC 4.2.1.35
   D-Citramalate <-> H2O + Citraconate  (cytosol)
   Genes: lmf:LMOf2365_2013 or lmf:LMOf2365_2012

4. 2-methylmaleate hydratase
   Citraconate + H2O <-> D-erythro-3-Methylmalate  (cytosol)
   Genes: lmf:LMOf2365_2013 or lmf:LMOf2365_2012

5. (2R,3S)-3-methylmalate:NAD+ oxidoreductase, EC 1.1.1.85
   NAD + D-erythro-3-Methylmalate -> NADH + CO2 + 2-Oxobutyrate  (cytosol)
   Genes: lmf:LMOf2365_2011

6. Acetolactate Synthase, EC 2.2.1.6
   Pyruvate + H+ + 2-Oxobutyrate <-> CO2 + 2-Aceto-2-hydroxybutanoate  (cytosol)
   Genes: lmo:lmo1985 or lmf:LMOf2365_2007 or lmf:LMOf2365_2030

7. (S)-2-Aceto-2-hydroxybutanoate:NADP+ oxidoreductase (isomerizing), EC 1.1.1.86, 5.4.99.3
   2-Aceto-2-hydroxybutanoate <-> (R)-3-Hydroxy-3-methyl-2-oxopentanoate  (cytosol)
   Genes: lmf:LMOf2365_2009

8. (R)-2,3-Dihydroxy-3-methylpentanoate:NADP+ oxidoreductase, EC 1.1.1.86
   NADP + 2,3-Dihydroxy-3-methylvalerate <-> NADPH + H+ + (R)-3-Hydroxy-3-methyl-2-oxopentanoate  (cytosol)
   Genes: lmf:LMOf2365_2009

9. Valine--Pyruvate Aminotransferase, EC 2.6.1.66
   L-Valine + Pyruvate <-> 3-Methyl-2-oxobutanoate + L-Alanine  (cytosol)
   Genes: lrn:CMV25_06685

10. 2-Isopropylmalate Synthase, EC 2.3.3.13, 4.1.3.12
   H2O + Acetyl-CoA + 3-Methyl-2-oxobutanoate -> CoA + H+ + 2-Isopropylmalate  (cytosol)
   Genes: cdy:F3K33_10860 or lmf:LMOf2365_2010

11. (S)-2-acetolactate pyruvate-lyase (carboxylating), EC 2.2.1.6, 4.1.3.18
   2 Pyruvate + H+ -> CO2 + (2S)-2-hydroxy-2-methyl-3-oxobutanoate  (cytosol)
   Genes: lmo:lmo1985 or lmf:LMOf2365_2007 or lmf:LMOf2365_2030

12. (R)-2,3-Dihydroxy-3-methylbutanoate:NADP+ oxidoreductase (isomerizing), EC 1.1.1.86
   NADPH + H+ + (2S)-2-hydroxy-2-methyl-3-oxobutanoate <-> NADP + (2R)-2,3-dihydroxy-3-methylbutanoate  (cytosol)
   Genes: lmf:LMOf2365_2009

13. (R)-2,3-Dihydroxy-3-methylbutanoate hydro-lyase, EC 4.2.1.9
   (2R)-2,3-dihydroxy-3-methylbutanoate -> H2O + 3-Methyl-2-oxobutanoate  (cytosol)
   Genes: lmf:LMOf2365_2006

14. (S)-2-Acetolactate methylmutase, EC 1.1.1.86, 5.4.99.3
   (2S)-2-hydroxy-2-methyl-3-oxobutanoate <-> 2-Oxo-3-hydroxyisovalerate  (cytosol)
   Genes: lmf:LMOf2365_2009

15. (R)-2,3-Dihydroxy-3-methylbutanoate:NADP+ oxidoreductase, EC 1.1.1.86
   NADP + 2,3-Dihydroxy-isovalerate <-> NADPH + H+ + 2-Oxo-3-hydroxyisovalerate  (cytosol)
   Genes: lmf:LMOf2365_2009

16. Dihydroxy-Acid Dehydratase, EC 4.2.1.9
   2,3-Dihydroxy-3-methylvalerate -> 3MOP + H2O  (cytosol)
   Genes: lmf:LMOf2365_2006

17. (2R,3S)-3-isopropylmalate:NAD+ oxidoreductase, EC 1.1.1.85
   NAD + 3-Isopropylmalate <-> 2-isopropyl-3-oxosuccinate + NADH + H+  (cytosol)
   Genes: lmf:LMOf2365_2011